1653435.0 (lanl/friendlyNets): Nicotinate and nicotinamide metabolism
Organism: Merdimonas faecis
12 reactions and 10 genes.
The model file names no subsystems; reactions are grouped by the subsystem or pathway that their identifiers have in BiGG, VMH, KEGG or MetaCyc, so a group may be only a fragment of its pathway.

1. N-Ribosylnicotinamide:orthophosphate ribosyltransferase (rxn01646_c0), EC 2.4.2.1
   N-Ribosylnicotinamide + Phosphate ⇌ H+ + Nicotinamide + Ribose 1-phosphate  (cytosol)
   Genes: WP_270644580.1

2. Nicotinamide amidohydrolase (rxn00938_c0), EC 3.5.1.19, 3.5.1.4
   Nicotinamide + H2O → Niacin + NH3  (cytosol)
   Genes: WP_270643692.1

3. nicotinic acid mononucleotide pyrophosphorylase (rxn08981_c0), EC 2.4.2.11, 6.3.4.21
   H2O + ATP + PRPP + Niacin → ADP + Phosphate + PPi + H+ + Nicotinate ribonucleotide  (cytosol)
   Genes: WP_270644757.1

4. Nicotinamide-D-ribonucleotide amidohydrolase (rxn01669_c0), EC 3.5.1.42
   Nicotinamide ribonucleotide + H2O ⇌ Nicotinate ribonucleotide + NH3  (cytosol)
   Genes: WP_270644113.1

5. ATP:nicotinamide-nucleotide adenylyltransferase (rxn02155_c0), EC 2.7.7.1, 2.7.7.18
   ATP + Nicotinate ribonucleotide ⇌ Deamido-NAD + PPi  (cytosol)
   Genes: WP_270644034.1

6. deamido-NAD+:ammonia ligase (AMP-forming) (rxn00138_c0), EC 6.3.1.5, 6.3.5.1
   ATP + NH3 + Deamido-NAD → NAD + PPi + AMP + 2 H+  (cytosol)
   Genes: WP_270645010.1

7. Nicotinate D-ribonucleotide:diphosphate phosphoribosyltransferase (rxn01265_c0), EC 2.4.2.11
   PPi + Nicotinate ribonucleotide ⇌ PRPP + Niacin  (cytosol)
   Genes: WP_270644757.1

8. Nicotinate D-ribonucleoside:orthophosphate ribosyltransferase (rxn01647_c0), EC 2.4.2.1
   Nicotinate D-ribonucleoside + Phosphate ⇌ H+ + Niacin + Ribose 1-phosphate  (cytosol)
   Genes: WP_270644580.1

9. NAD+ phosphohydrolase (rxn00076_c0), EC 3.6.1.22, 3.6.1.9
   H2O + NAD → AMP + 2 H+ + Nicotinamide ribonucleotide  (cytosol)
   Genes: WP_270644322.1

10. ATP:nicotinamide-nucleotide adenylyltransferase (rxn00105_c0), EC 2.7.7.1, 2.7.7.18
   ATP + Nicotinamide ribonucleotide → NAD + PPi  (cytosol)
   Genes: WP_270643539.1 or WP_270644034.1

11. ATP:NAD+ 2'-phosphotransferase (rxn00077_c0), EC 2.7.1.23
   ATP + NAD → NADP + ADP + H+  (cytosol)
   Genes: WP_270644307.1

12. L-aspartate:oxygen oxidoreductase (rxn00338_c0), EC 1.4.3.16
   O2 + L-Aspartate → Iminoaspartate + H2O2 + H+  (cytosol)
   Genes: WP_270645113.1